Reactions with no subsystem in Wolbachia pipientis wMel (part 5 of 10)
Subsystem of Path2Models BMID000000141406, a genome-scale metabolic model of Wolbachia pipientis wMel. It holds 1321 reactions and 1771 genes.

- H(+) + cis-zeatin-9-N-glucoside + UDP <=> cis-zeatin + UDP-D-glucose(2-) in the intracellular. MNXR63256_i (EC 2.4.1.-), encoded by MetaCyc_FBGN0011591_MONOMER or MetaCyc_FBGN0026315_MONOMER or MetaCyc_FBGN0027074_MONOMER.
- H(+) + UDP + glucosyl-(heptosyl)2-Kdo2-lipid A <=> UDP-D-glucose(2-) + (heptosyl)2-Kdo2-lipid A in the intracellular. MNXR63878_i (EC 2.4.1.-), no gene assigned.
- H(+) + ADP + (heptosyl)2-Kdo2-lipid A <=> ADP-L-glycero-beta-D-manno-heptose + heptosyl-Kdo2-lipid A in the intracellular. MNXR37951_i (EC 2.-.-.-), no gene assigned.
- H(+) + ADP + lipid A-core <=> ADP-L-glycero-beta-D-manno-heptose + galactosyl-(glucosyl)3-(heptosyl)3-Kdo2-lipid A-bisphosphate in the intracellular. MNXR37961_i (EC 2.4.-.-), no gene assigned.
- H(+) + UDP + galactosyl-(glucosyl)3-(heptosyl)3-Kdo2-lipid A-bisphosphate <=> UDP-D-glucose(2-) + galactosyl-(glucosyl)2-(heptosyl)3-Kdo2-lipid A-bisphosphate in the intracellular. MNXR63881_i (EC 2.4.1.58), no gene assigned.
- H(+) + UDP + galactosyl-(glucosyl)2-(heptosyl)3-Kdo2-lipid A-bisphosphate <=> UDP-D-glucose(2-) + galactosyl-glucosyl-(heptosyl)3-Kdo2-lipid A-bisphosphate in the intracellular. MNXR63880_i (EC 2.4.1.73), no gene assigned.
- H(+) + UDP + galactosyl-glucosyl-(heptosyl)3-Kdo2-lipid A-bisphosphate <=> UDP-alpha-D-galactose + glucosyl-(heptosyl)3-Kdo2-lipid A-bisphosphate in the intracellular. MNXR63879_i (EC 2.4.1.44), no gene assigned.
- H(+) + ADP + glucosyl-(heptosyl)3-Kdo2-lipid A-bisphosphate <=> ATP + glucosyl-(heptosyl)3-Kdo2-lipid A-phosphate in the intracellular. MNXR37957_i (EC 2.7.1.-), no gene assigned.
- H(+) + ADP + glucosyl-(heptosyl)3-Kdo2-lipid A-phosphate <=> ADP-L-glycero-beta-D-manno-heptose + glucosyl-(heptosyl)2-Kdo2-lipid A-phosphate in the intracellular. MNXR37956_i (EC 2.4.-.-), no gene assigned.
- H(+) + ADP + glucosyl-(heptosyl)2-Kdo2-lipid A-phosphate <=> ATP + glucosyl-(heptosyl)2-Kdo2-lipid A in the intracellular. MNXR37955_i (EC 2.7.1.-), no gene assigned.
- 2 H(+) + ADP-L-glycero-beta-D-manno-heptose + Kdo2-lipid A(6-) <=> ADP + heptosyl-Kdo2-lipid A in the intracellular. MNXR37953_i (EC 2.4.-.-), no gene assigned.
- H(+) + β-D-galactosyl-(1->4)-β-D-xylosyl-[core protein] + UDP <=> O-β-D-xylosyl-[core protein] + UDP-alpha-D-galactose in the intracellular. MNXR61526_i (EC 2.4.1.133), encoded by MetaCyc_FBGN0039258_MONOMER.
- UDP-alpha-D-xylose + a core protein L-serine <=> O-β-D-xylosyl-[core protein] + UDP in the intracellular. MNXR61595_i (EC 2.4.2.26), encoded by MetaCyc_FBGN0015360_MONOMER.
- H(+) + UDP + 1-(beta-D-galactosyl)-2-(2-hydroxyacyl)sphingosine <=> 2-(2-hydroxyacyl)sphingosine + UDP-alpha-D-galactose in the intracellular. UDPgalactose:2-(2-hydroxyacyl)sphingosine 1-beta-D-galactosyl transferase (EC 2.4.1.45), encoded by MetaCyc_FBGN0039085_MONOMER or MetaCyc_FBGN0039086_MONOMER or MetaCyc_FBGN0039087_MONOMER or MetaCyc_FBGN0040257_MONOMER or MetaCyc_FBGN0027070_MONOMER.
- H(+) + UDP + oleanolate 3-beta-D-glucuronoside-(3,1)-galactoside-28-glucoside <=> oleanolate 3-beta-D-glucuronoside-28-glucoside + UDP-alpha-D-galactose in the intracellular. MNXR63660_i (EC 2.4.1.-), no gene assigned.
- UDP-D-glucose(2-) + oleanolate 3 beta-D-glucuronoside <=> oleanolate 3-beta-D-glucuronoside-28-glucoside + UDP in the intracellular. MNXR63659_i (EC 2.4.1.-), no gene assigned.
- H(+) + α-D-galactosyl-(1,3)-β-D-galactosyl-(1,4)-N-acetyl-D-glucosaminyl-[glycoprotein] + UDP <=> β-D-galactosyl-1,4-N-acetyl-β-D-glucosaminyl-[glycoprotein] + UDP-alpha-D-galactose in the intracellular. MNXR61539_i (EC 2.4.1.87), encoded by MetaCyc_FBGN0039258_MONOMER or MetaCyc_FBGN0035558_MONOMER or MetaCyc_FBGN0053145_MONOMER or MetaCyc_FBGN0050037_MONOMER or MetaCyc_FBGN0031986_MONOMER or MetaCyc_FBGN0030984_MONOMER or MetaCyc_FBGN0000221_MONOMER or MetaCyc_FBGN0033315_MONOMER or MetaCyc_FBGN0085481_MONOMER or MetaCyc_FBGN0085480_MONOMER or MetaCyc_FBGN0039378_MONOMER or MetaCyc_FBGN0031491_MONOMER.
- H(+) + UDP + N-acetyl-β-D-glucosaminyl-1,6-β-D-galactosyl-1,4-N-acetyl-D-glucosaminyl-[glycoprotein] <=> UDP-N-acetyl-alpha-D-glucosamine(2-) + β-D-galactosyl-1,4-N-acetyl-β-D-glucosaminyl-[glycoprotein] in the intracellular. MNXR61538_i (EC 2.4.1.150), encoded by MetaCyc_FBGN0031738_MONOMER.
- H(+) + UDP + N-acetyl-β-D-glucosaminyl-1,3-β-D-galactosyl-1,4-N-acetyl-D-glucosaminyl-[glycoprotein] <=> UDP-N-acetyl-alpha-D-glucosamine(2-) + β-D-galactosyl-1,4-N-acetyl-β-D-glucosaminyl-[glycoprotein] in the intracellular. MNXR61537_i (EC 2.4.1.149), encoded by MetaCyc_FBGN0041706_MONOMER or MetaCyc_FBGN0031732_MONOMER or MetaCyc_FBGN0032457_MONOMER.
- H(+) + 1,4-β-D-galactosyl-(α-1,3-L-fucosyl)-N-acetyl-D-glucosaminyl-[glycoprotein] + GDP(2-) <=> GDP-beta-L-fucose(2-) + β-D-galactosyl-1,4-N-acetyl-β-D-glucosaminyl-[glycoprotein] in the intracellular. MNXR61957_i (EC 2.4.1.152), encoded by MetaCyc_FBGN0044872_MONOMER or MetaCyc_FBGN0035217_MONOMER or MetaCyc_FBGN0032117_MONOMER.
- H(+) + GDP-beta-L-fucose(2-) + N(4)-{N-acetyl-beta-D-glucosaminyl-(1->2)-alpha-D-mannosyl-(1->3)-[N-acetyl-beta-D-glucosaminyl-(1->2)-alpha-D-mannosyl-(1->6)]-beta-D-mannosyl-(1->4)-N-acetyl-beta-D-glucosaminyl-(1->4)-N-acetyl-beta-D-glucosaminyl}-L-asparagine <=> H(+) + GDP(2-) + N(4)-\{N-acetyl-beta-D-glucosaminyl-(1->2)-alpha-D-mannosyl-(1->3)-[N-acetyl-beta-D-glucosaminyl-(1->2)-alpha-D-mannosyl-(1->6)]-beta-D-mannosyl-(1->4)-N-acetyl-beta-D-glucosaminyl-(1->4)-[alpha-L-fucosyl-(1->3)]-N-acetyl-beta-D-glucosaminyl\}-L-asparagine zwitterion in the intracellular. MNXR56643_i (EC 2.4.1.214), encoded by MetaCyc_FBGN0035217_MONOMER or MetaCyc_FBGN0044872_MONOMER or MetaCyc_FBGN0032117_MONOMER or MetaCyc_FBGN0036485_MONOMER.
- H2O + GTP <=> phosphate + GDP(2-) in the intracellular. 3.6.1.50-RXN, encoded by MetaCyc_FBGN0052776_MONOMER or MetaCyc_FBGN0037357_MONOMER.
- H(+) + GDP(2-) + alginate <=> GDP-D-mannuronate + alginate in the intracellular. MNXR61863_i (EC 2.4.1.33), no gene assigned.
- alginate <=> GDP-guluronate + GDP-D-mannuronate in the intracellular. MNXR24044_i, no gene assigned.
- H2O + GTP <=> phosphate + GDP(2-) in the intracellular. 3.6.1.49-RXN, encoded by MetaCyc_FBGN0085437_MONOMER or MetaCyc_FBGN0032821_MONOMER or MetaCyc_FBGN0020278_MONOMER or MetaCyc_FBGN0039883_MONOMER.
- H(+) + a mannosyl-(N-acetylglucosaminyl)2-diphosphodolichol + GDP-alpha-D-mannose <=> H(+) + a (mannosyl)2-(N-acetylglucosaminyl)2-diphosphodolichol + GDP(2-) in the intracellular. MNXR63277_i (EC 2.4.1.132), encoded by MetaCyc_FBGN0035002_MONOMER or MetaCyc_FBGN0015562_MONOMER or MetaCyc_FBGN0011297_MONOMER or MetaCyc_FBGN0035464_MONOMER or MetaCyc_FBGN0039293_MONOMER.
- H2O + GTP <=> phosphate + GDP(2-) in the intracellular. 3.6.1.47-RXN, encoded by MetaCyc_FBGN0015793_MONOMER or MetaCyc_FBGN0025836_MONOMER or MetaCyc_FBGN0086901_MONOMER or MetaCyc_FBGN0259169_MONOMER or MetaCyc_FBGN0086356_MONOMER or MetaCyc_FBGN0045843_MONOMER or MetaCyc_FBGN0030893_MONOMER or MetaCyc_FBGN0030286_MONOMER.
- H(+) + mannosyl-inositol-phosphorylceramide + GDP(2-) <=> inositol-P-ceramide + GDP-alpha-D-mannose in the intracellular. MNXR64099_i (EC 2.4.1.-), no gene assigned.
- H(+) + an α hydroxyphytoceramide + an inositol phosphate <=> inositol-P-ceramide + H2O in the intracellular. MNXR64098_i (EC 2.4.1.-), no gene assigned.
- H(+) + a mannosyl-(N-acetylglucosaminyl)2-diphosphodolichol + GDP(2-) <=> H(+) + an (N-acetylglucosaminyl)2-diphosphodolichol + GDP-alpha-D-mannose in the intracellular. MNXR61530_i (EC 2.4.1.142), no gene assigned.
- H(+) + an (N-acetylglucosaminyl)2-diphosphodolichol + UDP <=> an N-acetylglucosaminyl-diphosphodolichol + UDP-N-acetyl-alpha-D-glucosamine(2-) in the intracellular. MNXR61529_i (EC 2.4.1.141), no gene assigned.
- H(+) + N-acetyl-β-D-glucosaminyl-1,2-α-D-mannosyl-1,6-(N-acetyl-β-D-glucosaminyl-1,2-α-D-mannosyl-1,3)-β-D-mannosyl-[glycoprotein] + UDP <=> α-D-mannosyl-1,6-(N-acetyl-β-D-glucosaminyl-1,2-α-D-mannosyl-1,3)-β-D-mannosyl-[glycoprotein] + UDP-N-acetyl-alpha-D-glucosamine(2-) in the intracellular. MNXR63412_i (EC 2.4.1.143), encoded by MetaCyc_FBGN0039738_MONOMER.
- H(+) + UDP + N-acetyl-β-D-glucosaminyl-1,2-α-D-mannosyl-1,3-(R1)-β-D-mannosyl-R2 <=> UDP-N-acetyl-alpha-D-glucosamine(2-) + α-D-mannosyl-1,3-(R1)-β-D-mannosyl-R2 in the intracellular. MNXR56854_i (EC 2.4.1.101), encoded by MetaCyc_FBGN0034521_MONOMER.
- UDP-N-acetyl-alpha-D-glucosamine(2-) + ditrans,octacis-undecaprenyl phosphate <=> N-acetyl-D-glucosaminyldiphospho-ditrans,octacis-undecaprenol + UMP(2-) in the intracellular. UDP-N-acetyl-D-glucosamine:undecaprenyl-phosphate N-acetyl-D-glucosamine phosphotransferase (EC 2.7.8.33), no gene assigned.
- ATP + UMP(2-) <=> ADP + UDP in the intracellular. UMPKI-RXN, encoded by MetaCyc_FBGN0028833_MONOMER.
- H2O + UDP-sugar <=> 2 H(+) + alpha-D-hexose 1-phosphate(2-) + UMP(2-) in the intracellular. MNXR64216_i (EC 3.6.1.45), no gene assigned.
- a UDP-N-acetylmuramoyl-pentapeptide: + ditrans,octacis-undecaprenyl phosphate <=> a N-acetylmuramoyl-pentapeptide-diphosphoundecaprenol: + UMP(2-) in the intracellular. RXN-9671, encoded by MetaCyc_FBGN0243511_MONOMER.
- UDP-N-acetylmuramoyl-L-alanyl-gamma-D-glutamyl-L-lysyl-D-alanyl-D-alanine(3-) + ditrans,octacis-undecaprenyl phosphate <=> undecaprenyldiphosphonato-N-acetylmuramoyl-L-alanyl-D-gamma-glutamyl-L-lysyl-D-alanyl-D-alanine + UMP(2-) in the intracellular. MNXR36198_i (EC 2.7.8.13), encoded by MetaCyc_FBGN0243511_MONOMER or MetaCyc_FBGN0032477_MONOMER.
- a N-acetylmuramoyl-pentapeptide-diphosphoundecaprenol: + UDP-N-acetyl-alpha-D-glucosamine(2-) <=> a lipid II + UDP in the intracellular. RXN-9672, no gene assigned.
- H(+) + UDP + beta-D-ManNAcA-(1->4)-alpha-D-GlcNAc-1-diphospho-ditrans,octacis-undecaprenol <=> N-acetyl-D-glucosaminyldiphospho-ditrans,octacis-undecaprenol + UDP-N-acetyl-beta-D-mannosaminouronate in the intracellular. MNXR56888_i (EC 2.4.1.180), no gene assigned.
- H2O + 2 NAD(+) + UDP-N-acetyl-alpha-D-mannosamine <=> 3 H(+) + 2 NADH(2-) + UDP-N-acetyl-beta-D-mannosaminouronate in the intracellular. MNXR64215_i (EC 1.1.1.-), no gene assigned.
- H(+) + NADH(2-) + D-tagaturonate <=> D-altronate + NAD(+) in the intracellular. MNXR4977_i (EC 1.1.1.58), no gene assigned.
- H(+) + NADH(2-) + 3-methylthiopropanal <=> 3-methylthiopropanol + NAD(+) in the intracellular. MNXR22914_i (EC 1.1.1.1), encoded by MetaCyc_FBGN0011768_MONOMER or MetaCyc_FBGN0011693_MONOMER or MetaCyc_FBGN0036620_MONOMER or MetaCyc_FBGN0042137_MONOMER or MetaCyc_FBGN0017482_MONOMER or MetaCyc_FBGN0000055_MONOMER or MetaCyc_FBGN0000056_MONOMER or MetaCyc_FBGN0000640_MONOMER.
- H(+) + NADH(2-) + 3-dehydrocarnitine <=> (R)-carnitine + NAD(+) in the intracellular. MNXR20192_i (EC 1.1.1.108), no gene assigned.
- CO(2) + (R)-carnitine + succinate(2-) <=> 2-oxoglutarate + dioxygen + 4-(trimethylammonio)butanoate in the intracellular. MNXR19210_i (EC 1.14.11.1), encoded by MetaCyc_FBGN0014903_MONOMER or MetaCyc_FBGN0030575_MONOMER or MetaCyc_FBGN0038795_MONOMER or MetaCyc_FBGN0033830_MONOMER.
- CO(2) + succinate(2-) + formaldehyde + a [protein]-L-lysine <=> 2-oxoglutarate + dioxygen + protein N6-methyl-L-lysine in the intracellular. MNXR37807_i, encoded by MetaCyc_FBGN0033233_MONOMER or MetaCyc_FBGN0053182_MONOMER.
- CO(2) + succinate(2-) + peptide-3-hydroxy-L-aspartate <=> a [protein]-L-aspartate + 2-oxoglutarate + dioxygen in the intracellular. MNXR62060_i (EC 1.14.11.16), encoded by MetaCyc_FBGN0034075_MONOMER.
- 2 H(+) + a [2-oxoglutarate dehydrogenase E2 protein] N6-lipoyl-L-lysine + 2-oxoglutarate <=> a [2-oxoglutarate dehydrogenase E2 protein] N6-S-succinyldihydrolipoyl-L-lysine + CO(2) in the intracellular. MNXR19607_i (EC 1.2.4.2), encoded by MetaCyc_FBGN0039827_MONOMER or MetaCyc_FBGN0010352_MONOMER or MetaCyc_FBGN0035240_MONOMER.
- H(+) + a [2-oxoglutarate dehydrogenase E2 protein] N6-dihydrolipoyl-L-lysine + succinyl-CoA <=> CoA + a [2-oxoglutarate dehydrogenase E2 protein] N6-S-succinyldihydrolipoyl-L-lysine in the intracellular. MNXR63852_i (EC 2.3.1.61), encoded by MetaCyc_FBGN0037891_MONOMER.
- H(+) + 3-decaprenyl-4-hydroxy-5-methoxybenzoate <=> CO(2) + 2-decaprenyl-6-methoxyphenol in the intracellular. MNXR1784_i (EC 4.1.1.-), no gene assigned.
- H2O + NADP(+) + 2-decaprenyl-6-methoxyhydroquinone <=> H(+) + dioxygen + 2-decaprenyl-6-methoxyphenol + NADPH in the intracellular. MNXR23722_i (EC 1.14.13.-), no gene assigned.
- H(+) + dioxygen + NADPH + carnitine <=> D,L-malic semialdehyde + H2O + trimethylamine + NADP(+) in the intracellular. MNXR63285_i, no gene assigned.
- 2 H(+) + NADPH + (S)-malate <=> D,L-malic semialdehyde + H2O + NADP(+) in the intracellular. MNXR63288_i (EC 1.2.1.5), encoded by MetaCyc_FBGN0010548_MONOMER.
- H(+) + NADPH + an aldose <=> NADP(+) + polyol in the intracellular. Alditol:NADP+ 1-oxidoreductase (EC 1.1.1.21), encoded by MetaCyc_FBGN0027552_MONOMER or MetaCyc_FBGN0035476_MONOMER or MetaCyc_FBGN0036183_MONOMER or MetaCyc_FBGN0036290_MONOMER or MetaCyc_FBGN0086254_MONOMER or MetaCyc_FBGN0033101_MONOMER.
- H(+) + 3-keto-beta-D-galactose + NADPH <=> beta-D-galactose + NADP(+) in the intracellular. MNXR27149_i (EC 1.1.1.-), no gene assigned.
- beta-D-galactose <=> alpha-D-galactose in the intracellular. MNXR8754_i (EC 5.1.3.3, 5.1.3.-), encoded by MetaCyc_FBGN0028540_MONOMER or MetaCyc_FBGN0030525_MONOMER or MetaCyc_FBGN0035679_MONOMER or MetaCyc_FBGN0043783_MONOMER or MetaCyc_FBGN0052445_MONOMER.
- H(+) + alpha-D-galactose 1-phosphate(2-) + ADP <=> ATP + alpha-D-galactose in the intracellular. MNXR20373_i (EC 2.7.1.6), encoded by MetaCyc_FBGN0035950_MONOMER.
- H2O + beta-melibiose <=> beta-D-glucose + alpha-D-galactose in the intracellular. MNXR20123_i (EC 3.2.1.22), encoded by MetaCyc_FBGN0034117_MONOMER.
- H2O + 3'-ketolactose <=> beta-D-glucose + 3-keto-beta-D-galactose in the intracellular. 3-Ketolactose galactohydrolase (EC 3.2.1.23), encoded by MetaCyc_FBGN0037977_MONOMER or MetaCyc_FBGN0001089_MONOMER.
- 1-O-galloyl-beta-D-glucose + 1,2,3,4,6-pentakis-O-galloyl-beta-D-glucose <=> 4-O-digalloyl-1,2,3,6-tetra-O-β-D-galloylglucose + beta-D-glucose in the intracellular. MNXR23420_i (EC 2.3.1.-), no gene assigned.
- beta-D-glucose + 2,4-O-digalloyl-1,3,6-tri-O-β-D-galloylglucose <=> 4-O-digalloyl-1,2,3,6-tetra-O-β-D-galloylglucose + 1-O-galloyl-beta-D-glucose in the intracellular. MNXR23426_i (EC 2.3.1.-), no gene assigned.
- 1-O-galloyl-beta-D-glucose + 1,2,6-tris-O-galloyl-beta-D-glucose <=> beta-D-glucose + 1,2,3,6-tetrakis-O-galloyl-beta-D-glucose in the intracellular. MNXR23416_i (EC 2.3.1.-), no gene assigned.
- beta-D-glucose + alpha-D-glucose <=> alpha,alpha-trehalose + H2O in the intracellular. MNXR13851_i (EC 3.2.1.28), encoded by MetaCyc_FBGN0003748_MONOMER or MetaCyc_FBGN0034121_MONOMER or MetaCyc_FBGN0032387_MONOMER.
- alpha,alpha-trehalose + linear maltodextrin <=> a maltooligosyl-trehalose in the intracellular. MNXR61690_i (EC 3.2.1.141), encoded by MetaCyc_FBGN0000079_MONOMER.
- linear maltodextrin <=> a maltooligosyl-trehalose in the intracellular. MNXR61837_i (EC 5.4.99.15), no gene assigned.
- alpha,alpha-trehalose + phosphate <=> alpha-D-glucose 1-phosphate(2-) + alpha-D-glucose in the intracellular. alpha,alpha-trehalose:phosphate alpha-D-glucosyltransferase (EC 2.4.1.231), no gene assigned.
- alpha-D-glucose <=> starch in the intracellular. MNXR63373_i (EC 2.4.1.18), encoded by MetaCyc_FBGN0053138_MONOMER.
- starch + H2O <=> a large-branched glucan in the intracellular. MNXR22478_i (EC 3.2.1.1), encoded by MetaCyc_FBGN0000078_MONOMER or MetaCyc_FBGN0000079_MONOMER or MetaCyc_FBGN0020506_MONOMER.
- a large-branched glucan + H2O <=> a long-linear glucan in the intracellular. MNXR22479_i (EC 3.2.1.41), no gene assigned.
- a long-linear glucan + phosphate <=> a long-linear glucan + alpha-D-glucose 1-phosphate(2-) in the intracellular. MNXR37629_i (EC 2.4.1.1), encoded by MetaCyc_FBGN0004507_MONOMER.
- H2O + a long-linear glucan <=> a short glucan in the intracellular. MNXR22480_i (EC 3.2.1.1), encoded by MetaCyc_FBGN0000078_MONOMER or MetaCyc_FBGN0000079_MONOMER or MetaCyc_FBGN0020506_MONOMER.
- a long-linear glucan + alpha-D-glucose <=> a short glucan in the intracellular. MNXR22483_i (EC 2.4.1.25), encoded by MetaCyc_FBGN0034618_MONOMER.
- beta-D-glucose 1-phosphate(2-) <=> alpha-D-glucose 1-phosphate(2-) in the intracellular. MNXR37313_i, no gene assigned.
- alpha-D-glucose 1-phosphate(2-) <=> a debranched limit dextrin + phosphate in the intracellular. MNXR37839_i (EC 2.4.1.1), encoded by MetaCyc_FBGN0004507_MONOMER.
- H2O + limit dextrin <=> alpha-maltotetraose + a debranched limit dextrin in the intracellular. MNXR63884_i (EC 3.2.1.33), encoded by MetaCyc_FBGN0034618_MONOMER.
- H2O + a debranched limit dextrin <=> beta-D-glucose in the intracellular. MNXR23576_i (EC 3.2.1.3), no gene assigned.
- H2O + cis-beta-D-glucosyl-2-hydroxycinnamate <=> beta-D-glucose + cis-2-coumarate in the intracellular. MNXR23025_i (EC 3.2.1.21), encoded by MetaCyc_FBGN0028916_MONOMER.
- 1-O-galloyl-beta-D-glucose + 1,2,3,4,6-pentakis-O-galloyl-beta-D-glucose <=> 3-O-digalloyl-1,2,4,6-tetra-O-β-D-galloylglucose + beta-D-glucose in the intracellular. MNXR23421_i (EC 2.3.1.-), no gene assigned.
- beta-D-glucose + 3-O-trigalloyl-1,2,4,6-tetra-O-β-D-galloylglucose <=> 3-O-digalloyl-1,2,4,6-tetra-O-β-D-galloylglucose + 1-O-galloyl-beta-D-glucose in the intracellular. MNXR23425_i (EC 2.3.1.-), no gene assigned.
- 1-O-galloyl-beta-D-glucose + 2-O-digalloyl-1,3,4,6-tetra-O-β-D-galloylglucose <=> beta-D-glucose + 2,4-O-digalloyl-1,3,6-tri-O-β-D-galloylglucose in the intracellular. MNXR23424_i (EC 2.3.1.-), no gene assigned.
- H2O + ononin <=> beta-D-glucose + Formononetin in the intracellular. MNXR63261_i, no gene assigned.
- beta-D-glucose + beta-D-glucose 1-phosphate(2-) <=> alpha,alpha-trehalose + phosphate in the intracellular. MNXR20122_i (EC 2.4.1.64), no gene assigned.
- H(+) + H2O + DIMBOA beta-D-glucoside <=> H(+) + beta-D-glucose + DIMBOA in the intracellular. MNXR63315_i (EC 3.2.1.-), encoded by MetaCyc_FBGN0028916_MONOMER.
- 1-O-galloyl-beta-D-glucose + 2-O-digalloyl-1,3,4,6-tetra-O-β-D-galloylglucose <=> beta-D-glucose + 2,3-O-digalloyl-1,4,6-tri-O-β-D-galloylglucose in the intracellular. MNXR23423_i (EC 2.3.1.-), no gene assigned.
- 1-O-galloyl-beta-D-glucose + 1,2,3,4,6-pentakis-O-galloyl-beta-D-glucose <=> beta-D-glucose + 2-O-digalloyl-1,3,4,6-tetra-O-β-D-galloylglucose in the intracellular. MNXR23422_i (EC 2.3.1.-), no gene assigned.
- H2O + alpha,alpha-trehalose 6-phosphate(2-) <=> beta-D-glucose + beta-D-glucose 6-phosphate(2-) in the intracellular. MNXR24841_i (EC 3.2.1.93), no gene assigned.
- H2O + beta-D-glucosyl-(1<->1)-ceramide <=> N-acylsphingosine + beta-D-glucose in the intracellular. MNXR9813_i (EC 3.2.1.45, 3.2.1.62), encoded by MetaCyc_FBGN0051413_MONOMER or MetaCyc_FBGN0051148_MONOMER or MetaCyc_FBGN0051414_MONOMER.
- 2 H(+) + N-acylsphingosine <=> N-acyl-sphinganine in the intracellular. MNXR56237_i, no gene assigned.
- H(+) + UDP + D-glucosyl-N-acylsphingosine <=> N-acylsphingosine + UDP-D-glucose(2-) in the intracellular. MNXR61900_i (EC 2.4.1.80), encoded by MetaCyc_FBGN0067102_MONOMER.
- H(+) + dihydrozeatin-9-N-glucoside + UDP <=> dihydrozeatin + UDP-D-glucose(2-) in the intracellular. MNXR63248_i (EC 2.4.1.-), encoded by MetaCyc_FBGN0011591_MONOMER or MetaCyc_FBGN0026315_MONOMER or MetaCyc_FBGN0027074_MONOMER.
- H(+) + UDP + dihydrozeatin-7-N-glucose <=> dihydrozeatin + UDP-D-glucose(2-) in the intracellular. MNXR63247_i (EC 2.4.1.-), encoded by MetaCyc_FBGN0011591_MONOMER or MetaCyc_FBGN0026315_MONOMER or MetaCyc_FBGN0027074_MONOMER.
- H(+) + UDP + isopentenyladenine-7-N-glucoside <=> N(6)-dimethylallyladenine + UDP-D-glucose(2-) in the intracellular. MNXR63249_i (EC 2.4.1.-), encoded by MetaCyc_FBGN0011591_MONOMER or MetaCyc_FBGN0026315_MONOMER or MetaCyc_FBGN0027074_MONOMER.
- H(+) + UDP + isopentenyladenine-9-N-glucoside <=> N(6)-dimethylallyladenine + UDP-D-glucose(2-) in the intracellular. MNXR63250_i (EC 2.4.1.-), encoded by MetaCyc_FBGN0011591_MONOMER or MetaCyc_FBGN0026315_MONOMER or MetaCyc_FBGN0027074_MONOMER.
- a glucosylated glycogenin + UDP <=> a glucosylated glycogenin + UDP-D-glucose(2-) in the intracellular. MNXR63367_i (EC 2.4.1.11), encoded by MetaCyc_FBGN0022803_MONOMER or MetaCyc_FBGN0038293_MONOMER.
- glycogen <=> a glucosylated glycogenin in the intracellular. MNXR22897_i (EC 2.4.1.18), encoded by MetaCyc_FBGN0053138_MONOMER.
- H(+) + oleanolate-3-beta-D-glucuronoside-(3,1)-galactoside-(4,1)-glucoside + UDP <=> UDP-D-glucose(2-) + oleanolate 3-beta-D-glucuronoside-(3,1)-galactoside in the intracellular. MNXR63664_i (EC 2.4.1.-), no gene assigned.
- UDP + oleanolate 3-beta-D-glucuronoside-(3,1)-galactoside-28-glucoside <=> UDP-D-glucose(2-) + oleanolate 3-beta-D-glucuronoside-(3,1)-galactoside in the intracellular. MNXR63661_i (EC 2.4.1.-), no gene assigned.
- H(+) + UDP + oleanolate 3-beta-D-glucuronoside-(3,1)-galactoside <=> oleanolate 3 beta-D-glucuronoside + UDP-alpha-D-galactose in the intracellular. MNXR63658_i (EC 2.4.1.-), no gene assigned.
- H(+) + UDP + oleanolate 3 beta-D-glucuronoside <=> oleanolate + UDP-alpha-D-glucuronate(3-) in the intracellular. MNXR63657_i (EC 2.4.1.17), encoded by MetaCyc_FBGN0030662_MONOMER or MetaCyc_FBGN0066114_MONOMER or MetaCyc_FBGN0026314_MONOMER or MetaCyc_FBGN0026315_MONOMER or MetaCyc_FBGN0038082_MONOMER or MetaCyc_FBGN0038083_MONOMER or MetaCyc_FBGN0038886_MONOMER or MetaCyc_FBGN0040250_MONOMER or MetaCyc_FBGN0040251_MONOMER or MetaCyc_FBGN0040252_MONOMER or MetaCyc_FBGN0040253_MONOMER or MetaCyc_FBGN0040255_MONOMER or MetaCyc_FBGN0040256_MONOMER or MetaCyc_FBGN0040257_MONOMER or MetaCyc_FBGN0040259_MONOMER or MetaCyc_FBGN0051002_MONOMER or MetaCyc_FBGN0036144_MONOMER or MetaCyc_FBGN0036842_MONOMER or MetaCyc_FBGN0000044_MONOMER or MetaCyc_FBGN0020245_MONOMER or MetaCyc_FBGN0026754_MONOMER or MetaCyc_FBGN0027073_MONOMER or MetaCyc_FBGN0029175_MONOMER or MetaCyc_FBGN0034605_MONOMER or MetaCyc_FBGN0040091_MONOMER or MetaCyc_FBGN0026755_MONOMER or MetaCyc_FBGN0026756_MONOMER or MetaCyc_FBGN0031887_MONOMER or MetaCyc_FBGN0032135_MONOMER or MetaCyc_FBGN0032684_MONOMER or MetaCyc_FBGN0032713_MONOMER or MetaCyc_FBGN0040260_MONOMER or MetaCyc_FBGN0040261_MONOMER or MetaCyc_FBGN0040262_MONOMER.
- UDP + β-D-glucuronosyl-(1->3)-β-D-galactosyl-(1->3)-β-D-galactosyl-(1->4)-β-D-xylosyl-[core protein] <=> β-D-galactosyl-(1->3)-β-D-galactosyl-(1->4)-β-D-xylosyl-[core protein] + UDP-alpha-D-glucuronate(3-) in the intracellular. MNXR61528_i (EC 2.4.1.135), encoded by MetaCyc_FBGN0066114_MONOMER or MetaCyc_FBGN0036144_MONOMER or MetaCyc_FBGN0032135_MONOMER.
- H(+) + UDP + a galactosyl-(1->3)-[α-L-fucosyl(1->2)]-D-galactosyl-R <=> a glycoprotein-α-L-fucosyl-(1,2)-D-galactose + UDP-alpha-D-galactose in the intracellular. MNXR61576_i (EC 2.4.1.37), encoded by MetaCyc_FBGN0032117_MONOMER.
- H(+) + UDP + β-D-galactosyl-1,3-N-acetyl-D-galactosaminyl-[glycoprotein] <=> N-acetyl-D-galactosaminoglycan + UDP-alpha-D-galactose in the intracellular. MNXR61523_i (EC 2.4.1.122), encoded by MetaCyc_FBGN0032078_MONOMER.
- H(+) + UDP + kinetin-7-N-glucoside <=> kinetin + UDP-D-glucose(2-) in the intracellular. MNXR63253_i (EC 2.4.1.-), encoded by MetaCyc_FBGN0011591_MONOMER or MetaCyc_FBGN0026315_MONOMER or MetaCyc_FBGN0027074_MONOMER.
- H(+) + UDP + kinetin-9-N-glucoside <=> kinetin + UDP-D-glucose(2-) in the intracellular. MNXR63254_i (EC 2.4.1.-), encoded by MetaCyc_FBGN0011591_MONOMER or MetaCyc_FBGN0026315_MONOMER or MetaCyc_FBGN0027074_MONOMER.
- H(+) + trans-zeatin-O-glucoside + UDP <=> UDP-D-glucose(2-) + zeatin in the intracellular. MNXR63246_i (EC 2.4.1.203), encoded by MetaCyc_FBGN0011591_MONOMER or MetaCyc_FBGN0026315_MONOMER or MetaCyc_FBGN0027074_MONOMER.
- H(+) + UDP + trans-zeatin-7-N-glucoside <=> UDP-D-glucose(2-) + zeatin in the intracellular. MNXR63244_i (EC 2.4.1.-), encoded by MetaCyc_FBGN0011591_MONOMER or MetaCyc_FBGN0026315_MONOMER or MetaCyc_FBGN0027074_MONOMER.
- H(+) + UDP + trans-zeatin-9-N-glucoside <=> UDP-D-glucose(2-) + zeatin in the intracellular. MNXR63245_i (EC 2.4.1.-), encoded by MetaCyc_FBGN0011591_MONOMER or MetaCyc_FBGN0026315_MONOMER or MetaCyc_FBGN0027074_MONOMER.
- H(+) + oleanolate-3-beta-D-glucuronoside-(3,1)-galactoside-(4,1)-glucoside-28-glucoside + UDP <=> UDP-D-glucose(2-) + oleanolate 3-beta-D-glucuronoside-(3,1)-galactoside-28-glucoside in the intracellular. MNXR63663_i (EC 2.4.1.-), no gene assigned.
- H(+) + UDP + trans-zeatin-O-glucoside-7-N-glucoside <=> trans-zeatin-O-glucoside + UDP-D-glucose(2-) in the intracellular. MNXR63258_i (EC 2.4.1.-), encoded by MetaCyc_FBGN0011591_MONOMER or MetaCyc_FBGN0026315_MONOMER or MetaCyc_FBGN0027074_MONOMER.
- 1-O-galloyl-beta-D-glucose + UDP <=> UDP-D-glucose(2-) + gallate in the intracellular. UDPglucose:gallate beta-D-glucosyltransferase (EC 2.4.1.136), no gene assigned.
- H(+) + benzyladenine-7-N-glucoside + UDP <=> N-benzyladenine + UDP-D-glucose(2-) in the intracellular. MNXR63251_i (EC 2.4.1.-), encoded by MetaCyc_FBGN0011591_MONOMER or MetaCyc_FBGN0026315_MONOMER or MetaCyc_FBGN0027074_MONOMER.
- H(+) + benzyladenine-9-N-glucoside + UDP <=> N-benzyladenine + UDP-D-glucose(2-) in the intracellular. MNXR63252_i (EC 2.4.1.-), encoded by MetaCyc_FBGN0011591_MONOMER or MetaCyc_FBGN0026315_MONOMER or MetaCyc_FBGN0027074_MONOMER.
- oleanolate-3-beta-D-glucuronoside-(3,1)-galactoside-(4,1)-glucoside-28-glucoside + UDP <=> oleanolate-3-beta-D-glucuronoside-(3,1)-galactoside-(4,1)-glucoside + UDP-D-glucose(2-) in the intracellular. MNXR63662_i (EC 2.4.1.-), no gene assigned.
- H(+) + UDP + D-glucosyl-N-acylsphingosine <=> UDP-D-glucose(2-) + a plant ceramide (I) in the intracellular. MNXR63387_i (EC 2.4.1.80), encoded by MetaCyc_FBGN0067102_MONOMER.
- Plant-Ceramides-III + H2O + NADP(+) <=> a plant ceramide (I) + NADPH in the intracellular. MNXR63388_i, no gene assigned.
- H(+) + Plant-Ceramide-Phosphate + ADP <=> ATP + a plant ceramide (I) in the intracellular. MNXR22938_i (EC 2.7.1.138), no gene assigned.
- a plant ceramide (I) <=> Plant-Ceramides-II in the intracellular. MNXR22935_i, no gene assigned.
- an inositolphosphorylceramide + 1,2-diacyl-sn-glycerol <=> a plant ceramide (I) + a 1-phosphatidyl-1D-myo-inositol in the intracellular. MNXR22934_i, no gene assigned.
- H(+) + a 6-(N-acetyl-D-glucosaminyl)-1-phosphatidyl-1D-myo-inositol + UDP <=> UDP-N-acetyl-alpha-D-glucosamine(2-) + a 1-phosphatidyl-1D-myo-inositol in the intracellular. MNXR61552_i (EC 2.4.1.198), encoded by MetaCyc_FBGN0037915_MONOMER or MetaCyc_FBGN0086448_MONOMER or MetaCyc_FBGN0035435_MONOMER or MetaCyc_FBGN0034270_MONOMER.
- H(+) + UDP + N-acetyl-β-D-glucosaminyl-1,4-(N-acetyl-D-glucosaminyl-1,2)-α-D-mannosyl-1,3-(β-N-acetyl-D-glucosaminyl-1,2-α-D-mannosyl-1,6)-β-D-mannosyl-R <=> (N-acetyl-β-D-glucosaminyl-1,2)-α-D-mannosyl-1,3-(β-N-acetyl-D-glucosaminyl-1,2-α-D-mannosyl-1,6)-β-D-mannosyl-R + UDP-N-acetyl-alpha-D-glucosamine(2-) in the intracellular. MNXR63414_i (EC 2.4.1.145), encoded by MetaCyc_FBGN0036446_MONOMER or MetaCyc_FBGN0036447_MONOMER.
- UDP-N-acetyl-alpha-D-glucosamine(2-) <=> UDP-N-acetyl-D-galactosamine in the intracellular. MNXR5195_i (EC 5.1.3.7), no gene assigned.
- H(+) + N-acetyl-β-D-galactosaminyl-(1->4)-N-acetyl-β-D-glucosaminyl-[glycoprotein] + UDP <=> N-acetyl-β-D-glucosaminyl-[glycoprotein] + UDP-N-acetyl-D-galactosamine in the intracellular. MNXR61570_i (EC 2.4.1.244), encoded by MetaCyc_FBGN0027538_MONOMER or MetaCyc_FBGN0033500_MONOMER or MetaCyc_FBGN0039625_MONOMER.
- UDP + N-acetyl-D-galactosaminyl-polypeptide <=> UDP-N-acetyl-D-galactosamine + polypeptide in the intracellular. MNXR61579_i (EC 2.4.1.41), encoded by MetaCyc_FBGN0030930_MONOMER or MetaCyc_FBGN0039596_MONOMER or MetaCyc_FBGN0035375_MONOMER or MetaCyc_FBGN0036527_MONOMER or MetaCyc_FBGN0036528_MONOMER or MetaCyc_FBGN0036529_MONOMER or MetaCyc_FBGN0027558_MONOMER or MetaCyc_FBGN0034025_MONOMER or MetaCyc_FBGN0050463_MONOMER or MetaCyc_FBGN0001970_MONOMER or MetaCyc_FBGN0031530_MONOMER or MetaCyc_FBGN0031681_MONOMER or MetaCyc_FBGN0051776_MONOMER or MetaCyc_FBGN0051956_MONOMER.
- polypeptide <=> 2 polypeptide in the intracellular. MNXR19827_i (EC 3.4.11.-, 3.4.11.2, 3.4.21.-), encoded by MetaCyc_FBGN0015715_MONOMER or MetaCyc_FBGN0030222_MONOMER or MetaCyc_FBGN0030223_MONOMER or MetaCyc_FBGN0015541_MONOMER or MetaCyc_FBGN0038135_MONOMER or MetaCyc_FBGN0038136_MONOMER or MetaCyc_FBGN0038897_MONOMER or MetaCyc_FBGN0039064_MONOMER or MetaCyc_FBGN0039640_MONOMER or MetaCyc_FBGN0039656_MONOMER or MetaCyc_FBGN0040282_MONOMER or MetaCyc_FBGN0051198_MONOMER or MetaCyc_FBGN0051233_MONOMER or MetaCyc_FBGN0051343_MONOMER or MetaCyc_FBGN0051427_MONOMER or MetaCyc_FBGN0051445_MONOMER or MetaCyc_FBGN0052473_MONOMER or MetaCyc_FBGN0259237_MONOMER or MetaCyc_FBGN0035226_MONOMER or MetaCyc_FBGN0036186_MONOMER or MetaCyc_FBGN0058470_MONOMER or MetaCyc_FBGN0046253_MONOMER or MetaCyc_FBGN0028935_MONOMER or MetaCyc_FBGN0032721_MONOMER.
- H(+) + UDP + α-N-acetyl-D-glucosaminyl-(1->4)-β-D-glucuronosyl-(1->3)-β-D-galactosyl-(1->3)-β-D-galactosyl-(1->4)-β-D-xylosyl-[core protein] <=> UDP-N-acetyl-alpha-D-glucosamine(2-) + β-D-glucuronosyl-(1->3)-β-D-galactosyl-(1->3)-β-D-galactosyl-(1->4)-β-D-xylosyl-[core protein] in the intracellular. MNXR61559_i (EC 2.4.1.223), encoded by MetaCyc_FBGN0000221_MONOMER or MetaCyc_FBGN0015360_MONOMER or MetaCyc_FBGN0011591_MONOMER or MetaCyc_FBGN0020245_MONOMER or MetaCyc_FBGN0029175_MONOMER or MetaCyc_FBGN0030662_MONOMER or MetaCyc_FBGN0034521_MONOMER or MetaCyc_FBGN0039738_MONOMER or MetaCyc_FBGN0027535_MONOMER.
- H(+) + UDP + N-acetyl-β-D-glucosaminyl-1,2-α-D-mannosyl-1,3-(N-acetyl-β-D-glucosaminyl-1,2-α-D-mannosyl-1,6)-(N-acetyl-β-D-glucosaminyl-1,4)-β-D-mannosyl-1,4-N-acetyl-β-D-glucosaminyl-R <=> N-acetyl-β-D-glucosaminyl-1,2-α-D-mannosyl-1,3-(N-acetyl-β-D-glucosaminyl-1,2-α-D-mannosyl-1,6)-β-D-mannosyl-1,4-N-acetyl-β-D-glucosaminyl-R + UDP-N-acetyl-alpha-D-glucosamine(2-) in the intracellular. MNXR63413_i (EC 2.4.1.144), encoded by MetaCyc_FBGN0051849_MONOMER.